Pathway: Metabolic pathways - Pseudomonas shahriarae (part 9 of 10)
KEGG pathway pshh01100
Organism: Pseudomonas shahriarae (Prokaryotes > Bacteria > other Gammaproteobacteria > Pseudomonas)
The steps and any description are KEGG's general ones. This genome's genes are matched to them by orthology.

## Further reactions
- Nicotinate D-ribonucleotide <=> Deamino-NAD+. Deamino-NAD+ + H2O <=> AMP + Nicotinate D-ribonucleotide (R03004, EC 3.6.1.22, 3.6.1.9). Catalysed by NAD+ diphosphatase: nudC (HU773_014480); nucleoside triphosphate diphosphatase: mazG.
- Nicotinate D-ribonucleotide <=> Nicotinate D-ribonucleoside. Nicotinate D-ribonucleotide + H2O <=> Nicotinate D-ribonucleoside + Orthophosphate (R03346, EC 3.1.3.5). Catalysed by 5'-nucleotidase: HU773_010170; 5'/3'-nucleotidase: surE.
- NAD+ <=> NADP+. ATP + NAD+ <=> ADP + NADP+ (R00104, EC 2.7.1.23). Catalysed by NAD+ kinase: HU773_014710.
- NAD+ <=> NADP+. NADPH + NAD+ <=> NADP+ + NADH (R00112, EC 1.6.1.1). Catalysed by NAD(P) transhydrogenase: sthA (HU773_019530).
- NAD+ <=> NADP+. NADPH + NAD+ + H+ <=> NADP+ + NADH + H+ (R13176, EC 7.1.1.1). Catalysed by proton-translocating NAD(P)+ transhydrogenase subunit alpha: HU773_001515, HU773_001520; proton-translocating NAD(P)+ transhydrogenase subunit beta: HU773_001510.
- dGDP <=> dGTP. dGTP + Pyruvate <=> dGDP + Phosphoenolpyruvate (R01858, EC 2.7.1.40). Catalysed by pyruvate kinase: pyk.
- dGDP <=> dGMP. ATP + dGMP <=> ADP + dGDP (R02090, EC 2.7.4.8). Catalysed by guanylate kinase: gmk.
- dCDP <=> dCMP. ATP + dCMP <=> ADP + dCDP (R01665, EC 2.7.4.25). Catalysed by CMP/dCMP kinase: cmk.
- 4-Methyl-2-oxopentanoate <=> L-Leucine. L-Leucine + H2O + NAD+ <=> 4-Methyl-2-oxopentanoate + Ammonia + NADH + H+ (R01088, EC 1.4.1.9). Catalysed by leucine dehydrogenase: HU773_005540.
- Links Enzyme N6-(lipoyl)lysine + 4-Methyl-2-oxopentanoate and [Dihydrolipoyllysine-residue (2-methylpropanoyl)transferase] S-(3-methylbutanoyl)dihydrolipoyllysine. 4-Methyl-2-oxopentanoate + Enzyme N6-(lipoyl)lysine <=> [Dihydrolipoyllysine-residue (2-methylpropanoyl)transferase] S-(3-methylbutanoyl)dihydrolipoyllysine + CO2 (R01702, EC 1.2.4.4). Catalysed by 2-oxoisovalerate dehydrogenase E1 component subunit alpha: HU773_017060; 2-oxoisovalerate dehydrogenase E1 component subunit beta: HU773_017065.
- GDP-mannose <=> GDP-D-mannuronate. GDP-mannose + H2O + 2 NAD+ <=> GDP-D-mannuronate + 2 NADH + 2 H+ (R00880, EC 1.1.1.132). Catalysed by GDP-mannose 6-dehydrogenase: HU773_022835.
- GDP-D-mannuronate <=> (beta-D-Mannuronate)n. GDP-D-mannuronate + (beta-D-Mannuronate)n <=> (beta-D-Mannuronate)n + GDP (R08692, EC 2.4.1.33). Catalysed by mannuronan synthase: alg8 (HU773_022840); mannuronan synthase: HU773_022845.
- (beta-D-Mannuronate)n <=> (Alginate)n (R08693, EC 5.1.3.37). Catalysed by mannuronan 5-epimerase: algG (HU773_022860).
- (Alginate)n <=> Oligouronide with 4-deoxy-alpha-L-erythro-hex-4-enopyranuronosyl group (R03706, EC 4.2.2.3). Catalysed by poly(beta-D-mannuronate) lyase: HU773_022870.
- L-Alanine <=> D-Alanine (R00401, EC 5.1.1.1). Catalysed by alanine racemase: alr (HU773_000030).
- (1R,6S)-1,6-Dihydroxycyclohexa-2,4-diene-1-carboxylate <=> Benzoate. Benzoate + NADPH + H+ + Oxygen <=> (1R,6S)-1,6-Dihydroxycyclohexa-2,4-diene-1-carboxylate + NADP+ (R05622, EC 1.14.12.10). Catalysed by benzoate/toluate 1,2-dioxygenase subunit alpha: HU773_013505; benzoate/toluate 1,2-dioxygenase subunit beta: benB; benzoate/toluate 1,2-dioxygenase reductase component: HU773_013515.
- L-Citrulline <=> L-Arginine. L-Arginine + H2O <=> L-Citrulline + Ammonia (R00552, EC 3.5.3.6). Catalysed by arginine deiminase: arcA (HU773_021415).
- 4-Guanidinobutanamide <=> 4-Guanidinobutanoate. 4-Guanidinobutanamide + H2O <=> 4-Guanidinobutanoate + Ammonia (R03180, EC 3.5.1.4). Catalysed by amidase: HU773_007265, HU773_017670.
- 4-Guanidinobutanoate <=> 4-Aminobutanoate. 4-Guanidinobutanoate + H2O <=> 4-Aminobutanoate + Urea (R01990, EC 3.5.3.7). Catalysed by guanidinobutyrase: speB (HU773_008015).
- L-Arginine <=> D-Arginine (R00567, EC 5.1.1.10). Catalysed by amino-acid racemase: HU773_013030; amino-acid racemase: alr.
- 4-Guanidinobutanal <=> 4-Guanidinobutanoate. 4-Guanidinobutanal + NAD+ + H2O <=> 4-Guanidinobutanoate + NADH + H+ (R03177, EC 1.2.1.54). Catalysed by 4-guanidinobutyraldehyde dehydrogenase / NAD-dependent aldehyde dehydrogenase: HU773_000080.
- L-Arginine <=> 5-Guanidino-2-oxopentanoate. L-Arginine + Pyruvate <=> 5-Guanidino-2-oxopentanoate + L-Alanine (R08197, EC 2.6.1.84). Catalysed by arginine:pyruvate transaminase: HU773_005780.
- Indole <=> L-Tryptophan. L-Serine + Indole <=> L-Tryptophan + H2O (R00674, EC 4.2.1.20). Catalysed by tryptophan synthase alpha chain: trpA; tryptophan synthase beta chain: trpB.
- 3-Dehydroshikimate <=> Shikimate. Shikimate + NAD+ <=> 3-Dehydroshikimate + NADH + H+ (R06847, EC 1.1.1.24). Catalysed by quinate/shikimate dehydrogenase (NAD+): HU773_024245.
- Pyridoxal phosphate <=> Pyridoxamine phosphate. Pyridoxamine phosphate + H2O + Oxygen <=> Pyridoxal phosphate + Ammonia + Hydrogen peroxide (R00277, EC 1.4.3.5). Catalysed by pyridoxamine 5'-phosphate oxidase: pdxH.
- Pyridoxamine phosphate <=> Pyridoxamine. ATP + Pyridoxamine <=> ADP + Pyridoxamine phosphate (R02493, EC 2.7.1.35). Catalysed by pyridoxine kinase: pdxY.
- D-Glucono-1,5-lactone <=> beta-D-Glucose. beta-D-Glucose + NAD+ <=> D-Glucono-1,5-lactone + NADH + H+ (R01520, EC 1.1.1.47). Catalysed by glucose 1-dehydrogenase: HU773_010840.
- D-Glucono-1,5-lactone <=> beta-D-Glucose. beta-D-Glucose + NADP+ <=> D-Glucono-1,5-lactone + NADPH + H+ (R01521, EC 1.1.1.47). Catalysed by glucose 1-dehydrogenase: HU773_010840.
- D-Glucono-1,5-lactone <=> D-Glucose. D-Glucose + Ubiquinone <=> D-Glucono-1,5-lactone + Ubiquinol (R06620, EC 1.1.5.2). Catalysed by quinoprotein glucose dehydrogenase: HU773_022550.
- D-Gluconic acid <=> 6-Phospho-D-gluconate. ATP + D-Gluconic acid <=> ADP + 6-Phospho-D-gluconate (R01737, EC 2.7.1.12). Catalysed by gluconokinase: HU773_021100.
- O-Phospho-L-serine <=> L-Cysteine. O-Phospho-L-serine + Hydrogen sulfide <=> L-Cysteine + Orthophosphate (R07274, EC 2.5.1.47). Catalysed by cysteine synthase: HU773_020090.
- Thymine <=> Thymidine. Thymidine + Orthophosphate <=> Thymine + 2-Deoxy-D-ribose 1-phosphate (R01570, EC 2.4.2.2). Catalysed by purine/pyrimidine-nucleoside phosphorylase: HU773_010425.
- dTTP <=> dTMP. dTTP + H2O <=> dTMP + Diphosphate (R11323, EC 3.6.1.9, 3.6.1.-). Catalysed by nucleoside triphosphate diphosphatase: mazG; nucleoside triphosphate pyrophosphatase: HU773_023500.
- dTMP <=> Thymine. dTMP + H2O <=> Thymine + 2-Deoxy-D-ribose 1-phosphate (R12956, EC 3.2.2.10). Catalysed by pyrimidine/purine-5'-nucleotide nucleosidase: ppnN.
- Thymidine <=> dTMP. dTMP + H2O <=> Thymidine + Orthophosphate (R01569, EC 3.1.3.5). Catalysed by 5'-nucleotidase: HU773_010170; 5'/3'-nucleotidase: surE.
- 7,8-Diaminononanoate <=> 8-Amino-7-(carboxyamino)nonanoate. 7,8-Diaminononanoate + CO2 <=> 8-Amino-7-(carboxyamino)nonanoate (R12933, EC 6.3.3.3). Catalysed by dethiobiotin synthetase: bioD.
- 3-Hydroxypimeloyl-CoA <=> 3-Oxopimeloyl-CoA. 3-Hydroxypimeloyl-CoA + NAD+ <=> 3-Oxopimeloyl-CoA + NADH + H+ (R05305, EC 1.1.1.35). Catalysed by 3-hydroxyacyl-CoA dehydrogenase / enoyl-CoA hydratase / 3-hydroxybutyryl-CoA epimerase: HU773_020250; 3-hydroxyacyl-CoA dehydrogenase / enoyl-CoA hydratase / 3-hydroxybutyryl-CoA epimerase / enoyl-CoA isomerase: fadB.
- 3-Oxopimeloyl-CoA <=> Glutaryl-CoA. 3-Oxopimeloyl-CoA + CoA <=> Glutaryl-CoA + Acetyl-CoA (R05586, EC 2.3.1.16). Catalysed by acetyl-CoA acyltransferase: HU773_009795, fadA.
- Biotin <=> Biotinyl-5'-AMP. ATP + Biotin <=> Diphosphate + Biotinyl-5'-AMP (R01074, EC 6.3.4.15). Catalysed by BirA family transcriptional regulator, biotin operon repressor / biotin---[acetyl-CoA-carboxylase] ligase: birA (HU773_025245).
- Biotinyl-5'-AMP <=> Holo-[carboxylase]. Biotinyl-5'-AMP + Apo-[carboxylase] <=> AMP + Holo-[carboxylase] (R05145, EC 6.3.4.15). Catalysed by BirA family transcriptional regulator, biotin operon repressor / biotin---[acetyl-CoA-carboxylase] ligase: birA.
- (S)-Allantoin <=> (R)(-)-Allantoin (R03925, EC 5.1.99.3). Catalysed by allantoin racemase: HU773_020180.
- (S)-Ureidoglycolate <=> Urea. (S)-Ureidoglycolate <=> Glyoxylate + Urea (R00776, EC 4.3.2.3). Catalysed by ureidoglycolate lyase: HU773_009315.
- Urea <=> HCO3-. Urea + 2 H2O <=> HCO3- + 2 Ammonia (R13420, EC 3.5.1.5). Catalysed by urease subunit alpha: ureC (HU773_003600); urease subunit beta: HU773_003605; urease subunit gamma: HU773_003620.
- HCO3- <=> CO2. HCO3- + H+ <=> CO2 + H2O (R10092, EC 4.2.1.1). Catalysed by carbonic anhydrase: HU773_001240, can (HU773_004940), HU773_007690.
- alpha-Maltose 1-phosphate <=> Amylose. alpha-Maltose 1-phosphate + Amylose(n) <=> Orthophosphate + Amylose(n+2) (R09994, EC 2.4.99.16). Catalysed by starch synthase (maltosyl-transferring): HU773_014285.
- Starch <=> Dextrin. Starch <=> Dextrin + Maltose (R02112, EC 3.2.1.1). Catalysed by maltose alpha-D-glucosyltransferase / alpha-amylase: treS (HU773_014280).
- Maltodextrin <=> Maltose. Maltodextrin + H2O <=> Maltose (R11262, EC 3.2.1.1). Catalysed by maltose alpha-D-glucosyltransferase / alpha-amylase: treS.
- Maltose <=> alpha,alpha-Trehalose (R01557, EC 5.4.99.16). Catalysed by maltose alpha-D-glucosyltransferase / alpha-amylase: treS.
- Maltose <=> D-Glucose. Amylose + n D-Glucose <=> n Maltose (R05196, EC 2.4.1.25). Catalysed by 4-alpha-glucanotransferase: malQ.
- S-Adenosyl-L-homocysteine <=> S-Inosyl-L-homocysteine. S-Adenosyl-L-homocysteine + H2O <=> S-Inosyl-L-homocysteine + Ammonia (R00193, EC 3.5.4.28). Catalysed by 5-methylthioadenosine/S-adenosylhomocysteine deaminase: HU773_009865.
- Tetrahydrobiopterin <=> 4a-Hydroxytetrahydrobiopterin. L-Phenylalanine + Tetrahydrobiopterin + Oxygen <=> L-Tyrosine + 4a-Hydroxytetrahydrobiopterin (R07211, EC 1.14.16.1). Catalysed by phenylalanine-4-hydroxylase: phhA.
- 4a-Hydroxytetrahydrobiopterin <=> Dihydrobiopterin. 4a-Hydroxytetrahydrobiopterin <=> Dihydrobiopterin + H2O (R04734, EC 4.2.1.96). Catalysed by 4a-hydroxytetrahydrobiopterin dehydratase: HU773_008275.
- Tetrahydrobiopterin <=> 7,8-Dihydrobiopterin. Tetrahydrobiopterin + NADP+ <=> 7,8-Dihydrobiopterin + NADPH + H+ (R11765, EC 1.5.1.3). Catalysed by dihydrofolate reductase: HU773_026545.
- L-Ornithine <=> L-Proline. L-Ornithine <=> L-Proline + Ammonia (R00671, EC 4.3.1.12). Catalysed by ornithine cyclodeaminase: HU773_017095.
- O-Acetyl-L-serine <=> S-Sulfo-L-cysteine. O-Acetyl-L-serine + Thiosulfate <=> S-Sulfo-L-cysteine + Acetate (R03132, EC 2.5.1.144). Catalysed by S-sulfo-L-cysteine synthase (O-acetyl-L-serine-dependent): cysM (HU773_008050).
- Naringenin <=> Naringenin 7-O-beta-D-glucoside. Naringenin 7-O-beta-D-glucoside + H2O <=> Naringenin + beta-D-Glucose (R13081, EC 3.2.1.21). Catalysed by beta-glucosidase: bglX.
- (S)-4-Hydroxymandelonitrile <=> Dhurrin. Dhurrin + H2O <=> (S)-4-Hydroxymandelonitrile + beta-D-Glucose (R10035, EC 3.2.1.21). Catalysed by beta-glucosidase: bglX.
- Reduced FMN <=> FMN. Reduced FMN + NADP+ <=> FMN + NADPH + H+ (R05706, EC 1.5.1.38). Catalysed by FMN reductase: ssuE.
- Reduced FMN <=> Dimethylbenzimidazole. Reduced FMN + Oxygen <=> Dimethylbenzimidazole + D-Erythrose 4-phosphate + H2O (R09083, EC 1.13.11.79). Catalysed by 5,6-dimethylbenzimidazole synthase: bluB (HU773_008135).
- Reduced FMN <=> Prenylated FMNH2. Dimethylallyl phosphate + Reduced FMN <=> Prenylated FMNH2 + Orthophosphate (R11225, EC 2.5.1.129). Catalysed by flavin prenyltransferase: ubiX.
- 2-Hydroxyhepta-2,4-dienedioate <=> 2,4-Dihydroxyhept-2-enedioate. 2-Hydroxyhepta-2,4-dienedioate + H2O <=> 2,4-Dihydroxyhept-2-enedioate (R06897, EC 4.2.1.-). Catalysed by 2-oxo-hept-3-ene-1,7-dioate hydratase: hpaH (HU773_017865).
- 2-Oxohept-3-enedioate <=> 2,4-Dihydroxyhept-2-enedioate. 2-Oxohept-3-enedioate + H2O <=> 2,4-Dihydroxyhept-2-enedioate (R04132, EC 4.2.1.-). Catalysed by 2-oxo-hept-3-ene-1,7-dioate hydratase: hpaH.
- L-Ribulose 5-phosphate <=> L-Ribulose. ATP + L-Ribulose <=> ADP + L-Ribulose 5-phosphate (R02439, EC 2.7.1.16). Catalysed by ribulokinase: HU773_017755.
- Formaldehyde <=> Formate. Formaldehyde + NAD+ + H2O <=> Formate + NADH + H+ (R00604, EC 1.2.1.46). Catalysed by glutathione-independent formaldehyde dehydrogenase: fdhA (HU773_025785).
- S-(Hydroxymethyl)glutathione <=> S-Formylglutathione. S-(Hydroxymethyl)glutathione + NAD+ <=> S-Formylglutathione + NADH + H+ (R06983, EC 1.1.1.284). Catalysed by S-(hydroxymethyl)glutathione dehydrogenase / alcohol dehydrogenase: HU773_006815.
- S-Formylglutathione <=> Formate. S-Formylglutathione + H2O <=> Formate + Glutathione (R00527, EC 3.1.2.12). Catalysed by S-formylglutathione hydrolase: fghA (HU773_006820).
- Dimethylamine <=> Methylamine. Dimethylamine + H2O + Electron-transferring flavoprotein <=> Methylamine + Formaldehyde + Reduced electron-transferring flavoprotein (R01588, EC 1.5.8.1). Catalysed by dimethylamine/trimethylamine dehydrogenase: HU773_024440.
- Trimethylamine <=> Dimethylamine. Trimethylamine + H2O + Electron-transferring flavoprotein <=> Dimethylamine + Formaldehyde + Reduced electron-transferring flavoprotein (R02511, EC 1.5.8.2). Catalysed by dimethylamine/trimethylamine dehydrogenase: HU773_024440.
- Molybdoenzyme molybdenum cofactor <=> Guanylyl molybdenum cofactor. Molybdoenzyme molybdenum cofactor + GTP <=> Guanylyl molybdenum cofactor + Diphosphate (R11581, EC 2.7.7.77). Catalysed by molybdenum cofactor guanylyltransferase: mobA (HU773_010380).
- Molybdoenzyme molybdenum cofactor <=> Cytidylyl molybdenum cofactor. Molybdoenzyme molybdenum cofactor + CTP <=> Cytidylyl molybdenum cofactor + Diphosphate (R11582, EC 2.7.7.76). Catalysed by molybdenum cofactor cytidylyltransferase: HU773_013705, HU773_020500.
- 5-Oxoproline <=> L-Glutamate. ATP + 5-Oxoproline + 2 H2O <=> ADP + Orthophosphate + L-Glutamate (R00251, EC 3.5.2.9). Catalysed by 5-oxoprolinase (ATP-hydrolysing) subunit A: HU773_007800, HU773_015775; 5-oxoprolinase (ATP-hydrolysing) subunit B: pxpB (HU773_007805); 5-oxoprolinase (ATP-hydrolysing) subunit C: HU773_007810.
- Propanoate <=> Propanoyl-CoA. ATP + Propanoate + CoA <=> AMP + Diphosphate + Propanoyl-CoA (R00925, EC 6.2.1.1). Catalysed by acetyl-CoA synthetase: acs, HU773_013115.
- myo-Inositol 4-phosphate <=> myo-Inositol. myo-Inositol 4-phosphate + H2O <=> myo-Inositol + Orthophosphate (R01186, EC 3.1.3.25). Catalysed by myo-inositol-1(or 4)-monophosphatase: HU773_006050.
- Glycerone <=> Glycerone phosphate. Phosphoenolpyruvate + Glycerone <=> Pyruvate + Glycerone phosphate (R01012, EC 2.7.1.121). Catalysed by phosphoenolpyruvate---glycerone phosphotransferase subunit DhaK: HU773_016010; phosphoenolpyruvate---glycerone phosphotransferase subunit DhaL: dhaL (HU773_016015).
- Agmatine <=> N-Carbamoylputrescine. Agmatine + H2O <=> N-Carbamoylputrescine + Ammonia (R01416, EC 3.5.3.12). Catalysed by agmatine deiminase: aguA (HU773_002190), HU773_018690, HU773_018705.
- N-Carbamoylputrescine <=> Putrescine. N-Carbamoylputrescine + H2O <=> Putrescine + CO2 + Ammonia (R01152, EC 3.5.1.53). Catalysed by N-carbamoylputrescine amidase: aguB (HU773_002185), aguB (HU773_018700).
- 4-Aminobutyraldehyde <=> 4-Aminobutanoate. 4-Aminobutyraldehyde + NADP+ + H2O <=> 4-Aminobutanoate + NADPH + H+ (R01986, EC 1.2.1.3). Catalysed by aldehyde dehydrogenase (NAD+): HU773_010690, HU773_013620.
- 4-Aminobutyraldehyde <=> 4-Aminobutanoate. 4-Aminobutyraldehyde + NAD+ + H2O <=> 4-Aminobutanoate + NADH + H+ (R02549, EC 1.2.1.3, 1.2.1.-). Catalysed by aldehyde dehydrogenase (NAD+): HU773_010690, HU773_013620; 4-guanidinobutyraldehyde dehydrogenase / NAD-dependent aldehyde dehydrogenase: HU773_000080.
- Putrescine <=> 4-Aminobutyraldehyde. Putrescine + Pyruvate <=> 4-Aminobutyraldehyde + L-Alanine (R08714, EC 2.6.1.113). Catalysed by putrescine---pyruvate transaminase: HU773_026750.
- Carboxyspermidine <=> Spermidine. Carboxyspermidine <=> Spermidine + CO2 (R09081, EC 4.1.1.96). Catalysed by carboxynorspermidine decarboxylase: HU773_011605.
- 5-Hydroxy-N-formylkynurenine <=> 5-Hydroxykynurenine. 5-Hydroxy-N-formylkynurenine + H2O <=> 5-Hydroxykynurenine + Formate (R04911, EC 3.5.1.9). Catalysed by arylformamidase: kynB.
- 3,4-Dihydroxymandelaldehyde <=> 3,4-Dihydroxyphenylethyleneglycol. 3,4-Dihydroxyphenylethyleneglycol + NAD+ <=> 3,4-Dihydroxymandelaldehyde + NADH + H+ (R04880, EC 1.1.1.1). Catalysed by S-(hydroxymethyl)glutathione dehydrogenase / alcohol dehydrogenase: HU773_006815; alcohol dehydrogenase: yiaY (HU773_007350).
- Creatinine <=> Creatine. Creatinine + H2O <=> Creatine (R01884, EC 3.5.2.10). Catalysed by creatinine amidohydrolase: HU773_011640.
- Creatinine <=> N-Methylhydantoin. Creatinine + H2O <=> N-Methylhydantoin + Ammonia (R02922, EC 3.5.4.21). Catalysed by cytosine/creatinine deaminase: codA.
- L-Glutamate 5-semialdehyde <=> L-Glutamate. L-Glutamate 5-semialdehyde + NAD+ + H2O <=> L-Glutamate + NADH + H+ (R00245, EC 1.2.1.88). Catalysed by RHH-type transcriptional regulator, proline utilization regulon repressor / proline dehydrogenase / delta 1-pyrroline-5-carboxylate dehydrogenase: putA.
- 3'-Phosphoadenylyl sulfate <=> Adenylyl sulfate. 3'-Phosphoadenylyl sulfate + H2O <=> Adenylyl sulfate + Orthophosphate (R00508, EC 3.1.3.7). Catalysed by 3'(2'), 5'-bisphosphate nucleotidase: cysQ (HU773_002145).
- sn-Glycerol 3-phosphate <=> Glycerone phosphate. sn-Glycerol 3-phosphate + NAD+ <=> Glycerone phosphate + NADH + H+ (R00842, EC 1.1.1.94). Catalysed by glycerol-3-phosphate dehydrogenase (NAD(P)+): HU773_008945.
- sn-Glycerol 3-phosphate <=> Glycerone phosphate. sn-Glycerol 3-phosphate + NADP+ <=> Glycerone phosphate + NADPH + H+ (R00844, EC 1.1.1.94). Catalysed by glycerol-3-phosphate dehydrogenase (NAD(P)+): HU773_008945.
- sn-Glycerol 3-phosphate <=> Glycerol. ATP + Glycerol <=> ADP + sn-Glycerol 3-phosphate (R00847, EC 2.7.1.30). Catalysed by glycerol kinase: HU773_012645, glpK (HU773_022285).
- sn-Glycerol 3-phosphate <=> Glycerone phosphate. sn-Glycerol 3-phosphate + FAD <=> Glycerone phosphate + FADH2 (R00848, EC 1.1.5.3). Catalysed by glycerol-3-phosphate dehydrogenase: HU773_012635, glpD (HU773_022295), HU773_024775.
- sn-Glycerol 3-phosphate <=> 1-Acyl-sn-glycerol 3-phosphate. Acyl phosphate + sn-Glycerol 3-phosphate <=> 1-Acyl-sn-glycerol 3-phosphate + Orthophosphate (R12241, EC 2.3.1.275). Catalysed by acyl phosphate:glycerol-3-phosphate acyltransferase: plsY (HU773_025500).
- Acylglycerone phosphate <=> O-Alkylglycerone phosphate. Acylglycerone phosphate + Long-chain alcohol <=> O-Alkylglycerone phosphate + Long-chain acid anion (R04311, EC 2.5.1.26). Catalysed by alkyldihydroxyacetonephosphate synthase: HU773_024780.
- 1,2-Diacyl-sn-glycerol <=> Phosphatidate. ATP + 1,2-Diacyl-sn-glycerol <=> ADP + Phosphatidate (R02240, EC 2.7.1.107). Catalysed by diacylglycerol kinase (ATP): HU773_022020.
- N-Acetyl-D-glucosamine 6-phosphate <=> D-Glucosamine 6-phosphate. N-Acetyl-D-glucosamine 6-phosphate + H2O <=> D-Glucosamine 6-phosphate + Acetate (R02059, EC 3.5.1.25). Catalysed by N-acetylglucosamine-6-phosphate deacetylase: nagA (HU773_006275).
- 3-(Methylthio)propanoate <=> 1,2-Dihydroxy-5-(methylthio)pent-1-en-3-one. 1,2-Dihydroxy-5-(methylthio)pent-1-en-3-one + Oxygen <=> 3-(Methylthio)propanoate + Formate + CO (R07363, EC 1.13.11.53). Catalysed by 1,2-dihydroxy-3-keto-5-methylthiopentene dioxygenase: HU773_009700.
- Ethanolamine <=> Acetaldehyde. Ethanolamine <=> Acetaldehyde + Ammonia (R00749, EC 4.3.1.7). Catalysed by ethanolamine ammonia-lyase large subunit: HU773_024660; ethanolamine ammonia-lyase small subunit: eutC (HU773_024665).
- CDP-diacylglycerol <=> Phosphatidylglycerophosphate. CDP-diacylglycerol + sn-Glycerol 3-phosphate <=> CMP + Phosphatidylglycerophosphate (R01801, EC 2.7.8.5). Catalysed by CDP-diacylglycerol---glycerol-3-phosphate 3-phosphatidyltransferase: pgsA (HU773_015830).
- Cardiolipin <=> Phosphatidylglycerol. 2 Phosphatidylglycerol <=> Cardiolipin + Glycerol (R07390, EC 2.7.8.-). Catalysed by cardiolipin synthase A/B: cls (HU773_000785), HU773_007280, clsB (HU773_024955).
- Cardiolipin <=> Phosphatidylglycerol. Phosphatidylglycerol + Phosphatidylethanolamine <=> Cardiolipin + Ethanolamine (R11062, EC 2.7.8.-). Catalysed by cardiolipin synthase C: family.
- D-Glucose 6-phosphate <=> D-Glucose. ATP + D-Glucose <=> ADP + D-Glucose 6-phosphate (R00299, EC 2.7.1.2). Catalysed by glucokinase: HU773_021795.
- D-Glucose 6-phosphate <=> D-Fructose 6-phosphate (R00771, EC 5.3.1.9). Catalysed by glucose-6-phosphate isomerase: pgi.
- Glutathione <=> Cys-Gly. Glutathione + H2O <=> Cys-Gly + L-Glutamate (R00494, EC 3.4.19.13). Catalysed by gamma-glutamyltranspeptidase / glutathione hydrolase: ggt (HU773_005035), ggt (HU773_012060).
- Cys-Gly <=> Glycine + L-Cysteine. Cys-Gly + H2O <=> L-Cysteine + Glycine (R00899, EC 3.4.11.1, 3.4.11.2). Catalysed by leucyl aminopeptidase: HU773_022640; aminopeptidase N: pepN (HU773_014685).
- Glutathione <=> (5-L-Glutamyl)-L-amino acid. Glutathione + L-Amino acid <=> Cys-Gly + (5-L-Glutamyl)-L-amino acid (R01262, EC 2.3.2.2). Catalysed by gamma-glutamyltranspeptidase / glutathione hydrolase: ggt.
- Glutathione <=> R-S-Glutathione. RX + Glutathione <=> Halide + R-S-Glutathione (R03522, EC 2.5.1.18). Catalysed by glutathione S-transferase: HU773_009075, HU773_009360, yfcF (HU773_011630), HU773_018640, HU773_021115, HU773_027185.
- R-S-Glutathione <=> R-S-Cysteinylglycine. R-S-Glutathione + H2O <=> R-S-Cysteinylglycine + L-Glutamate (R03916, EC 2.3.2.2). Catalysed by gamma-glutamyltranspeptidase / glutathione hydrolase: ggt.
- R-S-Cysteinylglycine <=> S-Substituted L-cysteine. R-S-Cysteinylglycine + H2O <=> S-Substituted L-cysteine + Glycine (R04951, EC 3.4.11.1, 3.4.11.2). Catalysed by leucyl aminopeptidase: HU773_022640; aminopeptidase N: pepN.
- Glutathione disulfide <=> Glutathione. 2 Glutathione + NADP+ <=> Glutathione disulfide + NADPH + H+ (R00115, EC 1.8.1.7). Catalysed by glutathione reductase (NADPH): gorA (HU773_012925).
- Glutathione <=> 5-Oxoproline + Cys-Gly. Glutathione <=> Cys-Gly + 5-Oxoproline (R11861, EC 4.3.2.7). Catalysed by glutathione-specific gamma-glutamylcyclotransferase: HU773_026980.
- Glutathione disulfide <=> Glutathione. Hydrogen peroxide + 2 Glutathione <=> Glutathione disulfide + 2 H2O (R00274, EC 1.11.1.9). Catalysed by glutathione peroxidase: HU773_005385, HU773_008185, HU773_010285.
- L-Fuculose 1-phosphate <=> Glycerone phosphate. L-Fuculose 1-phosphate <=> Glycerone phosphate + (S)-Lactaldehyde (R02262, EC 4.1.2.17). Catalysed by L-fuculose-phosphate aldolase: HU773_007335.
- Nitroalkane <=> Nitrite. Ethylnitronate + Oxygen + Reduced FMN <=> Acetaldehyde + Nitrite + FMN + H2O (R00025, EC 1.13.12.16). Catalysed by nitronate monooxygenase: HU773_012815, HU773_025305.
- Peptide <=> L-Proline. Peptide + H2O <=> L-Proline + Peptide (R00135, EC 3.4.11.5). Catalysed by proline iminopeptidase: pip (HU773_002565).
- (R)-Malate <=> Pyruvate. (R)-Malate + NAD+ <=> Pyruvate + CO2 + NADH + H+ (R00215, EC 1.1.1.83). Catalysed by tartrate dehydrogenase/decarboxylase / D-malate dehydrogenase: HU773_010695.
- 4-Hydroxy-2-oxoglutarate <=> Glyoxylate. 4-Hydroxy-2-oxoglutarate <=> Pyruvate + Glyoxylate (R00470, EC 4.1.3.42). Catalysed by 2-dehydro-3-deoxyphosphogluconate aldolase / (4S)-4-hydroxy-2-oxoglutarate aldolase: HU773_021200.
- L-Asparagine <=> L-Aspartate. L-Asparagine + H2O <=> L-Aspartate + Ammonia (R00485, EC 3.5.1.1, 3.5.1.38). Catalysed by L-asparaginase: HU773_000620; glutamin-(asparagin-)ase: HU773_018315.
- L-Asparagine <=> L-Aspartate. ATP + L-Aspartate + L-Glutamine + H2O <=> AMP + Diphosphate + L-Asparagine + L-Glutamate (R00578, EC 6.3.5.4). Catalysed by asparagine synthase (glutamine-hydrolysing): HU773_009770.
- ITP <=> IMP. ITP + H2O <=> IMP + Diphosphate (R00720, EC 3.6.1.66). Catalysed by XTP/dITP diphosphohydrolase: rdgB; nucleoside triphosphate diphosphatase: mazG.
- ITP <=> IDP. ATP + IDP <=> ADP + ITP (R00722, EC 2.7.4.6). Catalysed by nucleoside-diphosphate kinase: ndk.
- Ethanol <=> Acetaldehyde. Ethanol + NADP+ <=> Acetaldehyde + NADPH + H+ (R00746, EC 1.1.1.2). Catalysed by alcohol dehydrogenase (NADP+): HU773_011295, HU773_020355.
- Ethanol <=> Acetaldehyde. Ethanol + NAD+ <=> Acetaldehyde + NADH + H+ (R00754, EC 1.1.1.1). Catalysed by S-(hydroxymethyl)glutathione dehydrogenase / alcohol dehydrogenase: HU773_006815; alcohol dehydrogenase: yiaY; alcohol / (R,R)-butanediol / aldehyde dehydrogenase: HU773_020760.
- Mannitol <=> D-Fructose. Mannitol + NAD+ <=> D-Fructose + NADH + H+ (R00868, EC 1.1.1.67). Catalysed by mannitol 2-dehydrogenase: HU773_014405.
- D-Ribose <=> D-Ribose 5-phosphate. ATP + D-Ribose <=> ADP + D-Ribose 5-phosphate (R01051, EC 2.7.1.15). Catalysed by ribokinase: rbsK (HU773_018290).
- ADP-ribose <=> D-Ribose 5-phosphate. ADP-ribose + H2O <=> AMP + D-Ribose 5-phosphate (R01054, EC 3.6.1.13, 3.6.1.-). Catalysed by ADP-ribose diphosphatase: HU773_003155; ADP compounds hydrolase: nudE (HU773_002140).
- O-Acetyl-L-homoserine <=> L-Homocysteine. O-Acetyl-L-homoserine + Hydrogen sulfide <=> L-Homocysteine + Acetate (R01287, EC 2.5.1.49). Catalysed by O-acetylhomoserine (thiol)-lyase: HU773_002985.
- 2-Oxosuccinamate <=> Oxaloacetate. 2-Oxosuccinamate + H2O <=> Oxaloacetate + Ammonia (R00348, EC 3.5.1.3). Catalysed by omega-amidase: HU773_006155.
- 5-Methylcytosine <=> Thymine. 5-Methylcytosine + H2O <=> Thymine + Ammonia (R01411, EC 3.5.4.1). Catalysed by cytosine/creatinine deaminase: codA.
- Cob(I)alamin <=> Cobamide coenzyme. ATP + Cob(I)alamin <=> Triphosphate + Cobamide coenzyme (R01492, EC 2.5.1.17). Catalysed by cob(I)alamin adenosyltransferase: HU773_021635; cob(I)alamin adenosyltransferase: cobO.
- 2-Amino-2-deoxy-D-gluconate <=> 2-Dehydro-3-deoxy-D-gluconate. 2-Amino-2-deoxy-D-gluconate <=> 2-Dehydro-3-deoxy-D-gluconate + Ammonia (R01544, EC 4.3.1.9). Catalysed by glucosaminate ammonia-lyase: trxB (HU773_005415).
- Deoxycytidine <=> dCMP. dCMP + H2O <=> Deoxycytidine + Orthophosphate (R01664, EC 3.1.3.5). Catalysed by 5'-nucleotidase: HU773_010170; 5'/3'-nucleotidase: surE.
- Pyridoxal <=> Pyridoxamine. Pyridoxamine + H2O + Oxygen <=> Pyridoxal + Ammonia + Hydrogen peroxide (R01710, EC 1.4.3.5). Catalysed by pyridoxamine 5'-phosphate oxidase: pdxH.
- Pyridoxal <=> Pyridoxine. Pyridoxine + Oxygen <=> Pyridoxal + Hydrogen peroxide (R01711, EC 1.4.3.5). Catalysed by pyridoxamine 5'-phosphate oxidase: pdxH.
- (R)-S-Lactoylglutathione <=> (R)-Lactate. (R)-S-Lactoylglutathione + H2O <=> Glutathione + (R)-Lactate (R01736, EC 3.1.2.6). Catalysed by hydroxyacylglutathione hydrolase: gloB (HU773_014870).
- 2-Keto-D-gluconic acid <=> D-Gluconic acid. D-Gluconic acid + NADP+ <=> 2-Keto-D-gluconic acid + NADPH + H+ (R01739, EC 1.1.1.215). Catalysed by glyoxylate/hydroxypyruvate/2-ketogluconate reductase: HU773_022950.
- 2-Keto-D-gluconic acid <=> D-Gluconic acid. D-Gluconic acid + FAD <=> 2-Keto-D-gluconic acid + FADH2 (R01741, EC 1.1.99.3). Catalysed by gluconate 2-dehydrogenase alpha chain: HU773_001225; gluconate 2-dehydrogenase gamma chain: HU773_001220; gluconate 2-dehydrogenase (acceptor) , cytochrome c subunit: HU773_001230.
- O-Acetyl-L-homoserine <=> L-Homoserine. Acetyl-CoA + L-Homoserine <=> CoA + O-Acetyl-L-homoserine (R01776, EC 2.3.1.31). Catalysed by homoserine O-acetyltransferase/O-succinyltransferase: HU773_026370.
- Quinate <=> 3-Dehydroquinate. Quinate + NAD+ <=> 3-Dehydroquinate + NADH + H+ (R01872, EC 1.1.1.24). Catalysed by quinate/shikimate dehydrogenase (NAD+): HU773_024245.
- O-Acetyl-L-homoserine <=> L-Homocysteine. O-Acetyl-L-homoserine + Thiosulfate + Thioredoxin + H+ <=> L-Homocysteine + Sulfite + Thioredoxin disulfide + Acetate (R02026). Catalysed by O-acetylhomoserine (thiol)-lyase: HU773_002985.
- Imidazole-4-acetaldehyde <=> Imidazole-4-acetate. Imidazole-4-acetaldehyde + NAD+ + H2O <=> Imidazole-4-acetate + NADH + H+ (R04065, EC 1.2.1.3). Catalysed by aldehyde dehydrogenase (NAD+): HU773_010690, HU773_013620.
- Mannitol <=> D-Mannitol 1-phosphate. D-Mannitol 1-phosphate + H2O <=> Mannitol + Orthophosphate (R02167, EC 3.1.3.22). Catalysed by mannitol-1-/sugar-/sorbitol-6-phosphatase: HU773_018350.
